Sulfur metabolism in Corynebacterium amycolatum SK46
Subsystem of AGORA 1.03 Corynebacterium amycolatum SK46, a genome-scale metabolic model of Corynebacterium amycolatum SK46. It holds 7 reactions and 8 genes.

reaction | equation | compartment | EC | gene rule | PMID
APSRmq: Adenosine phosphosulfate reductase (Menaquinol) | Menaquinol 8 + Phosphoadenosine phosphosulfate => 2 H+ + Menaquinone 8 + adenosine 3,5-bismonophosphate(4-) + Sulfite | cytosol | - | 553204.6.peg.779 | -
FXXRDO: Sulfite reductase (ferredoxin) | 3 Oxidized ferredoxin + 3 H2O + Hydrogen sulfide <=> 3 Reduced ferredoxin + 2 H+ + Sulfite | cytosol | - | g.2252.peg.1855 | -
TSULST: Thiosulfate thiol sulfurtransferase | 2 Reduced glutathione + thiosulfate(2-) <=> Oxidized glutathione + Hydrogen sulfide + Sulfite | cytosol | - | g.2252.peg.1758 | -
SADT2: Sulfate adenyltransferase | ATP + GTP + H2O + sulfate => 5-adenylyl sulfate(2-) + GDP + phosphate + Diphosphate | cytosol | 2.7.7.4 | 553204.6.peg.777 or 553204.6.peg.778 | -
TFMO2: FMN-dependent monooxygenase taurine | Reduced FMN + O2 + Taurine => Aminoacetaldehyde + FMN + H2O + H+ + Sulfite | cytosol | - | g.2252.peg.887 | -
PAAMOR: AMP,sulfite:thioredoxin-disulfide oxidoreductase(adenosine-5-phosphosulfate-forming) | H2O + Phosphoadenosine phosphosulfate + Reduced thioredoxin => AMP + 2 H+ + phosphate + Sulfite + Oxidized thioredoxin | cytosol | - | g.2252.peg.1896 and g.2252.peg.1896 | -
TRDRr: Thioredoxin reductase (EC 1.8.1.9) | H+ + NADPH + Oxidized thioredoxin <=> NADP+ + Reduced thioredoxin | cytosol | - | g.2252.peg.100 | -

Genes: 553204.6.peg.779, g.2252.peg.1855, g.2252.peg.1896, 553204.6.peg.777, 553204.6.peg.778, g.2252.peg.887, g.2252.peg.100, g.2252.peg.1758